Galactose metabolism in Campylobacter jejuni subsp. jejuni serotype HS21 (strain M1 / 99/308)
Subsystem of Path2Models BMID000000142198, a genome-scale metabolic model of Campylobacter jejuni subsp. jejuni serotype HS21 (strain M1 / 99/308). It holds 3 reactions and 4 genes.
The model assigns no subsystems; reactions are grouped by the KEGG pathway of their KEGG reaction, so a group may be only a fragment of its pathway. Arrows are two-way because the pipeline did not curate directions.

reaction | equation | compartment | EC | gene rule | PMID
alpha-D-Glucose 1-phosphate 1,6-phosphomutase | alpha-D-glucose 6-phosphate(2-) <-> alpha-D-glucose 1-phosphate(2-) | intracellular | 5.4.2.10, 5.4.2.2, 5.4.2.5, 5.4.2.6, 5.4.2.8 | CJM1_1364 | -
UTP:alpha-D-glucose-1-phosphate uridylyltransferase | H(+) + diphosphate(3-) + UDP-D-glucose(2-) <-> H(+) + UTP (3-) + alpha-D-glucose 1-phosphate(2-) | intracellular | 2.7.7.9 | CJM1_1477 | -
UDP-glucose 4-epimerase | UDP-D-glucose(2-) <-> UDP-alpha-D-galactose | intracellular | 5.1.3.2 | CJM1_1109 or CJM1_1384 | -